A KEGG organism pathway
Organism: Trachymyrmex septentrionalis (Eukaryotes > Animals > Insects > Hymenoptera)
Projected from a reference pathway through KEGG orthologs, so not all of it need apply to this organism.
Only part of this genome's gene assignments is listed here. (part 2 of 7)

Reaction sequence 8
8. D-Fructose 1,6-bisphosphate <=> D-Fructose 6-phosphate. D-Fructose 1,6-bisphosphate + H2O <=> D-Fructose 6-phosphate + Orthophosphate (R00762, EC 3.1.3.11). Catalysed by fructose-1,6-bisphosphatase I: fbp (108749948).

Reaction sequence 9
1. Glycine <=> 5-Aminolevulinate. Succinyl-CoA + Glycine <=> 5-Aminolevulinate + CoA + CO2 (R00830, EC 2.3.1.37). Catalysed by 5-aminolevulinate synthase: Alas (108746592).
2. 5-Aminolevulinate <=> Porphobilinogen. 2 5-Aminolevulinate <=> Porphobilinogen + 2 H2O (R00036, EC 4.2.1.24). Catalysed by porphobilinogen synthase: Pbgs (108747684).
3. Porphobilinogen <=> Hydroxymethylbilane. 4 Porphobilinogen + H2O <=> Hydroxymethylbilane + 4 Ammonia (R00084, EC 2.5.1.61). Catalysed by hydroxymethylbilane synthase: l(3)02640 (108749320).
4. Hydroxymethylbilane <=> Uroporphyrinogen III. Hydroxymethylbilane <=> Uroporphyrinogen III + H2O (R03165, EC 4.2.1.75). Catalysed by uroporphyrinogen-III synthase: Uros1 (108751820).
5. Uroporphyrinogen III <=> Coproporphyrinogen III. Uroporphyrinogen III <=> Coproporphyrinogen III + 4 CO2 (R03197, EC 4.1.1.37). Catalysed by uroporphyrinogen decarboxylase: Urod (108756200).
6. Coproporphyrinogen III <=> Protoporphyrinogen IX. Coproporphyrinogen III + Oxygen <=> Protoporphyrinogen IX + 2 CO2 + 2 H2O (R03220, EC 1.3.3.3). Catalysed by coproporphyrinogen III oxidase: Coprox (108754151).
7. Protoporphyrinogen IX <=> Protoporphyrin. Protoporphyrinogen IX + 3 Oxygen <=> Protoporphyrin + 3 Hydrogen peroxide (R03222, EC 1.3.3.4). Catalysed by protoporphyrinogen/coproporphyrinogen III oxidase: Ppox (108747108).
8. Protoporphyrin <=> Heme. Protoporphyrin + Fe2+ <=> Heme + 2 H+ (R00310, EC 4.98.1.1). Catalysed by protoporphyrin/coproporphyrin ferrochelatase: FeCH (108748243).

Reaction sequence 10
1. Uracil <=> 5,6-Dihydrouracil. 5,6-Dihydrouracil + NADP+ <=> Uracil + NADPH + H+ (R00978, EC 1.3.1.2). Catalysed by dihydropyrimidine dehydrogenase (NADP+): su(r) (108756636).
2. 5,6-Dihydrouracil <=> 3-Ureidopropionate. 5,6-Dihydrouracil + H2O <=> 3-Ureidopropionate (R02269, EC 3.5.2.2). Catalysed by dihydropyrimidinase: CRMP (108756545).
3. 3-Ureidopropionate <=> beta-Alanine. 3-Ureidopropionate + H2O <=> beta-Alanine + CO2 + Ammonia (R00905, EC 3.5.1.6). Catalysed by beta-ureidopropionase: pyd3 (108755301).
4. New starting compound: Thymine <=> (R)-5,6-Dihydrothymine. (R)-5,6-Dihydrothymine + NADP+ <=> Thymine + NADPH + H+ (R01415, EC 1.3.1.2). Catalysed by dihydropyrimidine dehydrogenase (NADP+): su(r).
5. (R)-5,6-Dihydrothymine <=> (R)-3-Ureidoisobutyrate. (R)-5,6-Dihydrothymine + H2O <=> (R)-3-Ureidoisobutyrate (R03055, EC 3.5.2.2). Catalysed by dihydropyrimidinase: CRMP.
6. (R)-3-Ureidoisobutyrate <=> (R)-3-Amino-2-methylpropanoate. (R)-3-Ureidoisobutyrate + H2O <=> (R)-3-Amino-2-methylpropanoate + CO2 + Ammonia (R04666, EC 3.5.1.6). Catalysed by beta-ureidopropionase: pyd3.

Reaction sequence 11 (genes listed for only part of it)
1. 2-Oxoglutarate + Enzyme N6-(lipoyl)lysine => [Dihydrolipoyllysine-residue succinyltransferase] S-succinyldihydrolipoyllysine. Reaction R00621 then R03316 or R01700.
2. [Dihydrolipoyllysine-residue succinyltransferase] S-succinyldihydrolipoyllysine => Succinyl-CoA + Enzyme N6-(dihydrolipoyl)lysine. Succinyl-CoA + Enzyme N6-(dihydrolipoyl)lysine <=> CoA + [Dihydrolipoyllysine-residue succinyltransferase] S-succinyldihydrolipoyllysine (R02570, EC 2.3.1.61). Catalysed by 2-oxoglutarate dehydrogenase E2 component (dihydrolipoamide succinyltransferase): 108754732.
3. Enzyme N6-(dihydrolipoyl)lysine <=> Enzyme N6-(lipoyl)lysine. Reaction R07618 (108750578), as in step 4 of reaction sequence 7.
4. Succinyl-CoA <=> Succinate. GTP + Succinate + CoA <=> GDP + Orthophosphate + Succinyl-CoA (R00432, EC 6.2.1.4). Catalysed by succinyl-CoA synthetase alpha subunit: Scsalpha1 (108757272); succinyl-CoA synthetase beta subunit: ScsbetaA (108754175). Alternatively: ITP + Succinate + CoA <=> IDP + Orthophosphate + Succinyl-CoA (R00727, EC 6.2.1.4). Catalysed by succinyl-CoA synthetase alpha subunit: Scsalpha1; succinyl-CoA synthetase beta subunit: ScsbetaA.
5. Succinate <=> Fumarate. Quinone + Succinate <=> Hydroquinone + Fumarate (R02164, EC 1.3.5.1). Catalysed by succinate dehydrogenase (ubiquinone) cytochrome b560 subunit: 108751688; succinate dehydrogenase (ubiquinone) membrane anchor subunit: SdhD (108747866).
6. Fumarate <=> (S)-Malate. (S)-Malate <=> Fumarate + H2O (R01082, EC 4.2.1.2). Catalysed by fumarate hydratase, class II: 108753066.
7. (S)-Malate <=> Oxaloacetate. (S)-Malate + NAD+ <=> Oxaloacetate + NADH + H+ (R00342, EC 1.1.1.37). Catalysed by malate dehydrogenase: Mdh1 (108757245).

Reaction sequence 12 (genes listed for only part of it)
1. UDP-glucose <=> UDP-glucuronate. UDP-glucose + H2O + 2 NAD+ <=> UDP-glucuronate + 2 NADH + 2 H+ (R00286, EC 1.1.1.22). Catalysed by UDPglucose 6-dehydrogenase: sgl (108747609).
2. UDP-glucuronate <=> beta-D-Glucuronoside. UDP-glucuronate + ROH <=> UDP + beta-D-Glucuronoside (R01383, EC 2.4.1.17). Catalysed by glucuronosyltransferase: 108746714, 108747095, 108748230, 108750433, 108753813, 108754947.
3. beta-D-Glucuronoside <=> D-Glucuronate. H2O + beta-D-Glucuronoside <=> D-Glucuronate + Alcohol (R01478, EC 3.2.1.31). Catalysed by beta-glucuronidase: 108747026.
4. D-Glucuronate <=> L-Gulonate. Reaction R01481.
5. L-Gulonate <=> 3-Dehydro-L-gulonate. L-Gulonate + NAD+ <=> 3-Dehydro-L-gulonate + NADH + H+ (R02640, EC 1.1.1.45). Catalysed by L-gulonate 3-dehydrogenase: Had1 (108750732).
6. 3-Dehydro-L-gulonate <=> L-Xylulose. Reaction R01905.
7. L-Xylulose <=> Xylitol. Reaction R01904.
8. Xylitol <=> D-Xylulose. Xylitol + NAD+ <=> D-Xylulose + NADH + H+ (R01896, EC 1.1.1.14). Catalysed by L-iditol 2-dehydrogenase: 108747004.
9. D-Xylulose <=> D-Xylulose 5-phosphate. ATP + D-Xylulose <=> ADP + D-Xylulose 5-phosphate (R01639, EC 2.7.1.17). Catalysed by xylulokinase: 108752756.

Reaction sequence 13 (genes listed for only part of it)
1. Acetyl-CoA <=> Acetoacetyl-CoA. Reaction R00238 (yip2, Mtpbeta), as in step 28 of reaction sequence 2.
2. Acetoacetyl-CoA + Acetyl-CoA <=> (S)-3-Hydroxy-3-methylglutaryl-CoA. (S)-3-Hydroxy-3-methylglutaryl-CoA + CoA <=> Acetyl-CoA + H2O + Acetoacetyl-CoA (R01978, EC 2.3.3.10). Catalysed by hydroxymethylglutaryl-CoA synthase: Hmgs (108748863).
3. (S)-3-Hydroxy-3-methylglutaryl-CoA <=> (R)-Mevalonate. (R)-Mevalonate + CoA + 2 NADP+ <=> (S)-3-Hydroxy-3-methylglutaryl-CoA + 2 NADPH + 2 H+ (R02082, EC 1.1.1.34). Catalysed by hydroxymethylglutaryl-CoA reductase (NADPH): Hmgcr (108755982).
4. (R)-Mevalonate <=> (R)-5-Phosphomevalonate. Reaction R02245.
5. (R)-5-Phosphomevalonate <=> (R)-5-Diphosphomevalonate. ATP + (R)-5-Phosphomevalonate <=> ADP + (R)-5-Diphosphomevalonate (R03245, EC 2.7.4.2). Catalysed by phosphomevalonate kinase: Pmvk (108752234).
6. (R)-5-Diphosphomevalonate <=> Isopentenyl diphosphate. ATP + (R)-5-Diphosphomevalonate <=> ADP + Orthophosphate + Isopentenyl diphosphate + CO2 (R01121, EC 4.1.1.33). Catalysed by diphosphomevalonate decarboxylase: Mvd (108747998).
7. Isopentenyl diphosphate <=> Dimethylallyl diphosphate (R01123, EC 5.3.3.2). Catalysed by isopentenyl-diphosphate Delta-isomerase: Idi (108750470).

Reaction sequence 14
1. GTP <=> Formamidopyrimidine nucleoside triphosphate. GTP + H2O <=> Formamidopyrimidine nucleoside triphosphate (R00428, EC 3.5.4.16). Catalysed by GTP cyclohydrolase IA: Pu (108756582).
2. Formamidopyrimidine nucleoside triphosphate <=> 2,5-Diaminopyrimidine nucleoside triphosphate. Formamidopyrimidine nucleoside triphosphate + H2O <=> 2,5-Diaminopyrimidine nucleoside triphosphate + Formate (R05046, EC 3.5.4.16). Catalysed by GTP cyclohydrolase IA: Pu.
3. 2,5-Diaminopyrimidine nucleoside triphosphate <=> 2,5-Diamino-6-(5'-triphosphoryl-3',4'-trihydroxy-2'-oxopentyl)-amino-4-oxopyrimidine (R05048, EC 3.5.4.16). Catalysed by GTP cyclohydrolase IA: Pu.
4. 2,5-Diamino-6-(5'-triphosphoryl-3',4'-trihydroxy-2'-oxopentyl)-amino-4-oxopyrimidine <=> 7,8-Dihydroneopterin 3'-triphosphate. 7,8-Dihydroneopterin 3'-triphosphate + H2O <=> 2,5-Diamino-6-(5'-triphosphoryl-3',4'-trihydroxy-2'-oxopentyl)-amino-4-oxopyrimidine (R04639, EC 3.5.4.16). Catalysed by GTP cyclohydrolase IA: Pu.
5. 7,8-Dihydroneopterin 3'-triphosphate <=> 6-Pyruvoyltetrahydropterin. 7,8-Dihydroneopterin 3'-triphosphate <=> 6-Pyruvoyltetrahydropterin + Triphosphate (R04286, EC 4.2.3.12). Catalysed by 6-pyruvoyltetrahydropterin/6-carboxytetrahydropterin synthase: purple (108755737).
6. 6-Pyruvoyltetrahydropterin <=> Tetrahydrobiopterin. Tetrahydrobiopterin + 2 NADP+ <=> 6-Pyruvoyltetrahydropterin + 2 NADPH + 2 H+ (R08208, EC 1.1.1.153). Catalysed by sepiapterin reductase: Sptr (108749882).

Reaction sequence 15
1. UMP <=> UDP. ATP + UMP <=> ADP + UDP (R00158, EC 2.7.4.14). Catalysed by UMP-CMP kinase: Dak1 (108751967).
2. UDP <=> UTP. ATP + UDP <=> ADP + UTP (R00156, EC 2.7.4.6). Catalysed by nucleoside-diphosphate kinase: awd (108752995).
3. UTP <=> CTP. ATP + UTP + Ammonia <=> ADP + Orthophosphate + CTP (R00571, EC 6.3.4.2). Catalysed by CTP synthase: Ctps (108752953). Alternatively: ATP + UTP + L-Glutamine + H2O <=> ADP + Orthophosphate + CTP + L-Glutamate (R00573, EC 6.3.4.2). Catalysed by CTP synthase: Ctps.
4. CTP <=> CDP. ATP + CDP <=> ADP + CTP (R00570, EC 2.7.4.6). Catalysed by nucleoside-diphosphate kinase: awd.

Reaction sequence 16 (genes listed for only part of it)
1. Propanoyl-CoA <=> Propenoyl-CoA. Electron-transferring flavoprotein + Propanoyl-CoA <=> Reduced electron-transferring flavoprotein + Propenoyl-CoA (R04432, EC 1.3.8.1). Catalysed by butyryl-CoA dehydrogenase: Arc42.
2. Propenoyl-CoA <=> 3-Hydroxypropionyl-CoA. 3-Hydroxypropionyl-CoA <=> Propenoyl-CoA + H2O (R03045, EC 4.2.1.17). Catalysed by enoyl-CoA hydratase: Echs1; enoyl-CoA hydratase / long-chain 3-hydroxyacyl-CoA dehydrogenase: Mtpalpha.
3. 3-Hydroxypropionyl-CoA <=> 3-Hydroxypropanoate. Reaction R03158.
4. 3-Hydroxypropanoate <=> 3-Oxopropanoate. 3-Hydroxypropanoate + NAD+ <=> 3-Oxopropanoate + NADH + H+ (R01608, EC 1.1.1.59). Catalysed by 3-hydroxyisobutyrate/3-hydroxypropionate dehydrogenase: 108755969.
5. 3-Oxopropanoate <=> Acetyl-CoA. 3-Oxopropanoate + CoA + NAD+ <=> Acetyl-CoA + CO2 + NADH + H+ (R00705, EC 1.2.1.18, 1.2.1.27). Catalysed by malonate-semialdehyde dehydrogenase (acetylating) / methylmalonate-semialdehyde dehydrogenase: 108745939. Alternatively: 3-Oxopropanoate + CoA + NADP+ <=> Acetyl-CoA + CO2 + NADPH + H+ (R00706, EC 1.2.1.18). Catalysed by malonate-semialdehyde dehydrogenase (acetylating) / methylmalonate-semialdehyde dehydrogenase: 108745939.

Reaction sequence 17
1. Pantothenate <=> D-4'-Phosphopantothenate. ATP + Pantothenate <=> ADP + D-4'-Phosphopantothenate (R03018, EC 2.7.1.33). Catalysed by type II pantothenate kinase: fbl (108747244).
2. D-4'-Phosphopantothenate <=> (R)-4'-Phosphopantothenoyl-L-cysteine. ATP + D-4'-Phosphopantothenate + L-Cysteine <=> AMP + Diphosphate + (R)-4'-Phosphopantothenoyl-L-cysteine (R04230, EC 6.3.2.51). Catalysed by phosphopantothenate---cysteine ligase (ATP): Ppcs (108755877).
3. (R)-4'-Phosphopantothenoyl-L-cysteine <=> Pantetheine 4'-phosphate. (R)-4'-Phosphopantothenoyl-L-cysteine <=> Pantetheine 4'-phosphate + CO2 (R03269, EC 4.1.1.36). Catalysed by phosphopantothenoylcysteine decarboxylase: Ppcdc (108746746).
4. Pantetheine 4'-phosphate <=> Dephospho-CoA. ATP + Pantetheine 4'-phosphate <=> Diphosphate + Dephospho-CoA (R03035, EC 2.7.7.3). Catalysed by phosphopantetheine adenylyltransferase / dephospho-CoA kinase: Ppat-Dpck (108753296).
5. Dephospho-CoA <=> CoA. ATP + Dephospho-CoA <=> ADP + CoA (R00130, EC 2.7.1.24). Catalysed by phosphopantetheine adenylyltransferase / dephospho-CoA kinase: Ppat-Dpck.

Reaction sequence 18
1. Palmitoyl-CoA <=> 3-Dehydrosphinganine. Palmitoyl-CoA + L-Serine <=> 3-Dehydrosphinganine + CoA + CO2 (R01281, EC 2.3.1.50). Catalysed by serine palmitoyltransferase: lace (108751894).
2. 3-Dehydrosphinganine <=> Sphinganine. Sphinganine + NADP+ <=> 3-Dehydrosphinganine + NADPH + H+ (R02978, EC 1.1.1.102). Catalysed by 3-dehydrosphinganine reductase: Kdsr (108747019).
3. Sphinganine <=> Dihydroceramide. Acyl-CoA + Sphinganine <=> CoA + Dihydroceramide (R06517, EC 2.3.1.291). Catalysed by sphingoid base N-palmitoyltransferase: schlank (108755141).
4. Dihydroceramide <=> N-Acylsphingosine. Dihydroceramide + 2 Ferrocytochrome b5 + Oxygen + 2 H+ <=> N-Acylsphingosine + 2 Ferricytochrome b5 + 2 H2O (R06519, EC 1.14.19.17). Catalysed by sphingolipid 4-desaturase/C4-monooxygenase: ifc (108747474).
5. N-Acylsphingosine <=> Sphingosine. N-Acylsphingosine + H2O <=> Fatty acid + Sphingosine (R01494, EC 3.5.1.23). Catalysed by alkaline ceramidase: bwa (108755762); neutral ceramidase: CDase (108749434).

Reaction sequence 19
1. (Glc)3 (GlcNAc)2 (Man)9 (Asn)1 <=> (Glc)2 (GlcNAc)2 (Man)9 (Asn)1. H2O + G00009 <=> beta-D-Glucose + G00171 (R05979, EC 3.2.1.106). Catalysed by mannosyl-oligosaccharide glucosidase: GCS1 (108751732).
2. (Glc)2 (GlcNAc)2 (Man)9 (Asn)1 <=> (Glc)1 (GlcNAc)2 (Man)9 (Asn)1. H2O + G00171 <=> D-Glucose + G00010 (R05980, EC 3.2.1.207). Catalysed by mannosyl-oligosaccharide alpha-1,3-glucosidase: GCS2alpha (108752058).
3. (Glc)1 (GlcNAc)2 (Man)9 (Asn)1 <=> (GlcNAc)2 (Man)9 (Asn)1. H2O + G00010 <=> D-Glucose + G00011 (R05981, EC 3.2.1.207). Catalysed by mannosyl-oligosaccharide alpha-1,3-glucosidase: GCS2alpha.
4. (GlcNAc)2 (Man)9 (Asn)1 <=> (GlcNAc)2 (Man)8 (Asn)1. H2O + G00011 <=> D-Mannose + G10694 (R06722, EC 3.2.1.209). Catalysed by endoplasmic reticulum Man9GlcNAc2 1,2-alpha-mannosidase: alpha-Man-Ib (108754408).
5. (GlcNAc)2 (Man)8 (Asn)1 <=> (GlcNAc)2 (Man)5 (Asn)1. G10694 + 3 H2O <=> G00012 + 3 D-Mannose (R12479, EC 3.2.1.113). Catalysed by mannosyl-oligosaccharide alpha-1,2-mannosidase: alpha-Man-Ia (108753888).

Reaction sequence 20
1. IMP <=> N6-(1,2-Dicarboxyethyl)-AMP. GTP + IMP + L-Aspartate <=> GDP + Orthophosphate + N6-(1,2-Dicarboxyethyl)-AMP (R01135, EC 6.3.4.4). Catalysed by adenylosuccinate synthase: Adss (108754764).
2. N6-(1,2-Dicarboxyethyl)-AMP <=> AMP. N6-(1,2-Dicarboxyethyl)-AMP <=> Fumarate + AMP (R01083, EC 4.3.2.2). Catalysed by adenylosuccinate lyase: Adsl.
3. AMP => ADP. ATP + AMP <=> 2 ADP (R00127, EC 2.7.4.3). Catalysed by adenylate kinase: Ak2 (108754411). Alternatively: Nucleoside triphosphate + AMP <=> NDP + ADP (R00333, EC 2.7.4.10). Catalysed by nucleoside-triphosphate--adenylate kinase: Ak3 (108746694).
4. ADP <=> ATP. ATP + NDP <=> ADP + Nucleoside triphosphate (R00331, EC 2.7.4.6). Catalysed by nucleoside-diphosphate kinase: awd.

Reaction sequence 21
1. 1-Phosphatidyl-D-myo-inositol <=> 1-Phosphatidyl-1D-myo-inositol 4-phosphate. ATP + 1-Phosphatidyl-D-myo-inositol <=> ADP + 1-Phosphatidyl-1D-myo-inositol 4-phosphate (R03361, EC 2.7.1.67). Catalysed by phosphatidylinositol 4-kinase A: Pi4KIIIalpha (108750802); phosphatidylinositol 4-kinase B: fwd (108747817).
2. 1-Phosphatidyl-1D-myo-inositol 4-phosphate <=> 1-Phosphatidyl-D-myo-inositol 4,5-bisphosphate. ATP + 1-Phosphatidyl-1D-myo-inositol 4-phosphate <=> ADP + 1-Phosphatidyl-D-myo-inositol 4,5-bisphosphate (R03469, EC 2.7.1.68). Catalysed by 1-phosphatidylinositol-4-phosphate 5-kinase: PIP5K59B (108755923).
3. 1-Phosphatidyl-D-myo-inositol 4,5-bisphosphate <=> D-myo-Inositol 1,4,5-trisphosphate. 1-Phosphatidyl-D-myo-inositol 4,5-bisphosphate + H2O <=> D-myo-Inositol 1,4,5-trisphosphate + 1,2-Diacyl-sn-glycerol (R03435, EC 3.1.4.11). Catalysed by phosphatidylinositol phospholipase C, gamma-1: sl (108756555); phosphatidylinositol phospholipase C, epsilon: 108747781.
4. D-myo-Inositol 1,4,5-trisphosphate <=> 1D-myo-Inositol 1,3,4,5-tetrakisphosphate. ATP + D-myo-Inositol 1,4,5-trisphosphate <=> ADP + 1D-myo-Inositol 1,3,4,5-tetrakisphosphate (R03433, EC 2.7.1.127). Catalysed by 1D-myo-inositol-triphosphate 3-kinase: IP3K1 (108746860).

Reaction sequence 22
1. [Protein]-L-serine <=> (Xyl)1 (Ser)1. UDP-D-xylose + [Protein]-L-serine <=> UDP + G00154 (R05925, EC 2.4.2.26). Catalysed by protein xylosyltransferase: oxt (108755409).
2. (Xyl)1 (Ser)1 <=> (Gal)1 (Xyl)1 (Ser)1. UDP-D-galactose + G00154 <=> UDP + G00155 (R05926, EC 2.4.1.133). Catalysed by xylosylprotein 4-beta-galactosyltransferase: beta4GalT7 (108748401).
3. (Gal)1 (Xyl)1 (Ser)1 <=> (Gal)2 (Xyl)1 (Ser)1. UDP-D-galactose + G00155 <=> UDP + G00156 (R05927, EC 2.4.1.134). Catalysed by galactosylxylosylprotein 3-beta-galactosyltransferase: beta3GalTII (108745365).
4. (Gal)2 (Xyl)1 (Ser)1 <=> (Gal)2 (GlcA)1 (Xyl)1 (Ser)1. UDP-D-glucuronate + G00156 <=> UDP + G00157 (R05928, EC 2.4.1.135). Catalysed by galactosylgalactosylxylosylprotein 3-beta-glucuronosyltransferase 3: GlcAT-I (108745455).

Reaction sequence 23
1. Glycine + Lipoylprotein <=> [Protein]-S8-aminomethyldihydrolipoyllysine + CO2 (R03425, EC 1.4.4.2). Catalysed by glycine cleavage system P protein (glycine dehydrogenase): 108749871.
2. [Protein]-S8-aminomethyldihydrolipoyllysine + Tetrahydrofolate <=> Dihydrolipoylprotein + 5,10-Methylenetetrahydrofolate + Ammonia (R04125, EC 2.1.2.10). Catalysed by glycine cleavage system T protein (aminomethyltransferase): 108753493.
3. Dihydrolipoylprotein <=> Lipoylprotein. Dihydrolipoylprotein + NAD+ <=> Lipoylprotein + NADH + H+ (R03815, EC 1.8.1.4). Catalysed by dihydrolipoyl dehydrogenase: 108750578.
4. From the substrate of step 2: Glycine + Tetrahydrofolate <=> Ammonia + 5,10-Methylenetetrahydrofolate. Glycine + Tetrahydrofolate + NAD+ <=> 5,10-Methylenetetrahydrofolate + Ammonia + CO2 + NADH + H+ (R01221, EC 1.4.1.27). Catalysed by glycine cleavage system P protein (glycine dehydrogenase): 108749871; dihydrolipoyl dehydrogenase: 108750578; glycine cleavage system T protein (aminomethyltransferase): 108753493; glycine cleavage system H protein: ppl (108746068).

Reaction sequence 24
1. Acetyl-CoA <=> Malonyl-CoA. ATP + Acetyl-CoA + HCO3- <=> ADP + Orthophosphate + Malonyl-CoA (R00742, EC 6.4.1.2). Catalysed by acetyl-CoA carboxylase / biotin carboxylase 1: ACC (108749593).
2. Malonyl-CoA <=> Malonyl-[acyl-carrier protein]. Malonyl-CoA + Acyl-carrier protein <=> CoA + Malonyl-[acyl-carrier protein] (R01626, EC 2.3.1.85). Catalysed by fatty acid synthase, animal type: FASN1.
3. From the substrate of step 1: Acetyl-CoA <=> Acetyl-[acyl-carrier protein]. Acetyl-CoA + Acyl-carrier protein <=> CoA + Acetyl-[acyl-carrier protein] (R01624, EC 2.3.1.85). Catalysed by fatty acid synthase, animal type: FASN1.
4. Acetyl-[acyl-carrier protein] + Malonyl-[acyl-carrier protein] <=> Acetoacetyl-[acp]. Reaction R04355 (FASN1, 108752945), as in step 1 of reaction sequence 1.

Reaction sequence 25
1. sn-Glycerol 3-phosphate <=> 1-Acyl-sn-glycerol 3-phosphate. sn-Glycerol 3-phosphate + Acyl-CoA <=> 1-Acyl-sn-glycerol 3-phosphate + CoA (R00851, EC 2.3.1.15). Catalysed by glycerol-3-phosphate O-acyltransferase 1/2: mino (108753731).
2. 1-Acyl-sn-glycerol 3-phosphate <=> Phosphatidate. Phosphatidate + CoA <=> 1-Acyl-sn-glycerol 3-phosphate + Acyl-CoA (R02241, EC 2.3.1.51). Catalysed by lysophosphatidate acyltransferase: Agpat1 (108751350); lysocardiolipin and lysophospholipid acyltransferase: 108750278; lysophospholipid acyltransferase 1/2: oys (108752073); lysophosphatidic acid acyltransferase / lysophosphatidylinositol acyltransferase: 108748642.
3. Phosphatidate <=> 1,2-Diacyl-sn-glycerol. Phosphatidate + H2O <=> 1,2-Diacyl-sn-glycerol + Orthophosphate (R02239, EC 3.1.3.4). Catalysed by phosphatidate phosphatase LPIN: Lpin (108754543).
4. 1,2-Diacyl-sn-glycerol <=> Triacylglycerol. Triacylglycerol + CoA <=> 1,2-Diacyl-sn-glycerol + Acyl-CoA (R02251, EC 2.3.1.20). Catalysed by diacylglycerol O-acyltransferase 1: mdy (108751140).

Reaction sequence 26
1. D-Fructose 6-phosphate <=> D-Glucosamine 6-phosphate. L-Glutamine + D-Fructose 6-phosphate <=> L-Glutamate + D-Glucosamine 6-phosphate (R00768, EC 2.6.1.16). Catalysed by glutamine---fructose-6-phosphate transaminase (isomerizing): 108751384.
2. D-Glucosamine 6-phosphate <=> N-Acetyl-D-glucosamine 6-phosphate. Acetyl-CoA + D-Glucosamine 6-phosphate <=> CoA + N-Acetyl-D-glucosamine 6-phosphate (R02058, EC 2.3.1.4). Catalysed by glucosamine-phosphate N-acetyltransferase: Gnpnat (108757143).
3. N-Acetyl-D-glucosamine 6-phosphate <=> N-Acetyl-alpha-D-glucosamine 1-phosphate (R08193, EC 5.4.2.3). Catalysed by phosphoacetylglucosamine mutase: nst (108750683).
4. N-Acetyl-alpha-D-glucosamine 1-phosphate <=> UDP-N-acetyl-alpha-D-glucosamine. UTP + N-Acetyl-alpha-D-glucosamine 1-phosphate <=> Diphosphate + UDP-N-acetyl-alpha-D-glucosamine (R00416, EC 2.7.7.23). Catalysed by UDP-N-acetylglucosamine/UDP-N-acetylgalactosamine diphosphorylase: mmy (108755864).

Reaction sequence 27
1. C22970 <=> C22971. C22970 + H2O <=> C22971 + Hexadecanoic acid (R13398, EC 3.-.-.-). Catalysed by GPI inositol-deacylase: 108745285.
2. C22971 <=> C22963. C22971 + H2O <=> C22963 + Ethanolamine phosphate (R13399, EC 3.1.-.-). Catalysed by ethanolamine phosphate phosphodiesterase: PGAP5 (108750134).
3. C22963 <=> C22964. C22963 + H2O <=> C22964 + Unsaturated fatty acid (R13394, EC 3.1.1.-). Catalysed by post-GPI attachment to proteins factor 3: PGAP3 (108745781).
4. C22964 <=> C22965. C22964 + Stearoyl-CoA <=> C22965 + CoA (R13396, EC 2.3.1.-). Catalysed by post-GPI attachment to proteins factor 2: 108756831.

Reaction sequence 28
1. 3-Phospho-D-glycerate <=> 3-Phosphonooxypyruvate. 3-Phospho-D-glycerate + NAD+ <=> 3-Phosphonooxypyruvate + NADH + H+ (R01513, EC 1.1.1.95). Catalysed by D-3-phosphoglycerate dehydrogenase / 2-oxoglutarate reductase: 108750093.
2. 3-Phosphonooxypyruvate <=> O-Phospho-L-serine. O-Phospho-L-serine + 2-Oxoglutarate <=> 3-Phosphonooxypyruvate + L-Glutamate (R04173, EC 2.6.1.52). Catalysed by phosphoserine aminotransferase: 108757168.
3. O-Phospho-L-serine <=> L-Serine. O-Phospho-L-serine + H2O <=> L-Serine + Orthophosphate (R00582, EC 3.1.3.3). Catalysed by phosphoserine phosphatase: aay (108748959).

Reaction sequence 29
1. L-Glutamate <=> 4-Aminobutanoate. L-Glutamate <=> 4-Aminobutanoate + CO2 (R00261, EC 4.1.1.15). Catalysed by glutamate decarboxylase: Gad1 (108751036).
2. 4-Aminobutanoate <=> Succinate semialdehyde. 4-Aminobutanoate + 2-Oxoglutarate <=> Succinate semialdehyde + L-Glutamate (R01648, EC 2.6.1.19). Catalysed by 4-aminobutyrate aminotransferase / (S)-3-amino-2-methylpropionate transaminase: Gabat (108746903).
3. Succinate semialdehyde <=> Succinate. Succinate semialdehyde + NAD+ + H2O <=> Succinate + NADH + H+ (R00713, EC 1.2.1.24). Catalysed by succinate-semialdehyde dehydrogenase: Ssadh (108755445).

Reaction sequence 30
1. 1D-myo-Inositol 1,3,4-trisphosphate <=> 1D-myo-Inositol 1,3,4,6-tetrakisphosphate. ATP + 1D-myo-Inositol 1,3,4-trisphosphate <=> ADP + 1D-myo-Inositol 1,3,4,6-tetrakisphosphate (R03429, EC 2.7.1.159). Catalysed by inositol-1,3,4-trisphosphate 5/6-kinase / inositol-tetrakisphosphate 1-kinase: 108750455.
2. 1D-myo-Inositol 1,3,4,6-tetrakisphosphate <=> 1D-myo-Inositol 1,3,4,5,6-pentakisphosphate. ATP + 1D-myo-Inositol 1,3,4,6-tetrakisphosphate <=> ADP + 1D-myo-Inositol 1,3,4,5,6-pentakisphosphate (R03478, EC 2.7.1.140). Catalysed by inositol-polyphosphate multikinase: 108757144.
3. 1D-myo-Inositol 1,3,4,5,6-pentakisphosphate <=> Phytic acid. Phytic acid + ADP <=> 1D-myo-Inositol 1,3,4,5,6-pentakisphosphate + ATP (R05202, EC 2.7.1.158). Catalysed by inositol-pentakisphosphate 2-kinase: Ipk1 (108755060).

Reaction sequence 31
1. (Gal)2 (GlcA)1 (Xyl)1 (Ser)1 <=> (Gal)2 (GlcA)1 (GlcNAc)1 (Xyl)1 (Ser)1. UDP-N-acetyl-D-glucosamine + G00157 <=> UDP + G00162 (R05930, EC 2.4.1.223). Catalysed by alpha-1,4-N-acetylglucosaminyltransferase EXTL3: botv (108755386).
2. (Gal)2 (GlcA)1 (GlcNAc)1 (Xyl)1 (Ser)1 <=> (Gal)2 (GlcA)2 (GlcNAc)1 (Xyl)1 (Ser)1. UDP-D-glucuronate + G00162 <=> UDP + G00163 (R05935, EC 2.4.1.225). Catalysed by glucuronyl/N-acetylglucosaminyl transferase EXT1: ttv (108752836); glucuronyl/N-acetylglucosaminyl transferase EXT2: sotv (108747714).
3. (Gal)2 (GlcA)2 (GlcNAc)1 (Xyl)1 (Ser)1 <=> (Gal)2 (GlcA)2 (GlcNAc)2 (Xyl)1 (Ser)1. UDP-N-acetyl-D-glucosamine + G00163 <=> UDP + G00164 (R05936, EC 2.4.1.224). Catalysed by alpha-1,4-N-acetylglucosaminyltransferase EXTL3: botv.

Reaction sequence 32 (genes listed for only part of it)
1. Oxaloacetate + Acetyl-CoA <=> Citrate. Reaction R00351.
2. Citrate <=> Isocitrate. Reaction R01325 then R01900 or R01324.
3. Isocitrate <=> 2-Oxoglutarate. Isocitrate + NADP+ <=> Oxalosuccinate + NADPH + H+ (R01899, EC 1.1.1.42). Catalysed by isocitrate dehydrogenase: Idh (108755932). Then: Oxalosuccinate <=> 2-Oxoglutarate + CO2 (R00268, EC 1.1.1.42). Catalysed by isocitrate dehydrogenase: Idh. Alternatively: Isocitrate + NADP+ <=> 2-Oxoglutarate + CO2 + NADPH + H+ (R00267, EC 1.1.1.42). Catalysed by isocitrate dehydrogenase: Idh.

Reaction sequence 33
1. Triacylglycerol <=> 1,2-Diacyl-sn-glycerol. Triacylglycerol + H2O <=> 1,2-Diacyl-sn-glycerol + Fatty acid (R02250, EC 3.1.1.3). Catalysed by pancreatic triacylglycerol lipase: 108756440; patatin-like phospholipase domain-containing protein 2: bmm (108746768).
2. 1,2-Diacyl-sn-glycerol <=> 1-Acylglycerol. 1,2-Diacyl-sn-glycerol + H2O <=> 1-Acylglycerol + Fatty acid (R02687, EC 3.1.1.3). Catalysed by pancreatic triacylglycerol lipase: 108756440; patatin-like phospholipase domain-containing protein 2: bmm.
3. 1-Acylglycerol <=> Glycerol. 1-Acylglycerol + H2O <=> Glycerol + Fatty acid (R01351, EC 3.1.1.23). Catalysed by abhydrolase domain-containing protein 16A: 108751039.

Reaction sequence 34
1. Choline <=> Choline phosphate. ATP + Choline <=> ADP + Choline phosphate (R01021, EC 2.7.1.32). Catalysed by choline/ethanolamine kinase: 108750712.
2. Choline phosphate <=> CDP-choline. CTP + Choline phosphate <=> Diphosphate + CDP-choline (R01890, EC 2.7.7.15). Catalysed by choline-phosphate cytidylyltransferase: 108750432.
3. CDP-choline <=> Phosphatidylcholine. CDP-choline + 1,2-Diacyl-sn-glycerol <=> CMP + Phosphatidylcholine (R01321, EC 2.7.8.2). Catalysed by choline/ethanolamine phosphotransferase: bbc (108748368).

Reaction sequence 35
1. Ethanolamine <=> Ethanolamine phosphate. ATP + Ethanolamine <=> ADP + Ethanolamine phosphate (R01468, EC 2.7.1.82). Catalysed by ethanolamine kinase: eas (108748474); choline/ethanolamine kinase: 108750712.
2. Ethanolamine phosphate <=> CDP-ethanolamine. CTP + Ethanolamine phosphate <=> Diphosphate + CDP-ethanolamine (R02038, EC 2.7.7.14). Catalysed by ethanolamine-phosphate cytidylyltransferase: Pect (108752190).
3. CDP-ethanolamine <=> Phosphatidylethanolamine. CDP-ethanolamine + 1,2-Diacyl-sn-glycerol <=> CMP + Phosphatidylethanolamine (R02057, EC 2.7.8.1). Catalysed by ethanolaminephosphotransferase: 108746921; choline/ethanolamine phosphotransferase: bbc.

Reaction sequence 36 (genes listed for only part of it)
1. D-Glucose 1-phosphate <=> UDP-glucose. UTP + D-Glucose 1-phosphate <=> Diphosphate + UDP-glucose (R00289, EC 2.7.7.9). Catalysed by UTP--glucose-1-phosphate uridylyltransferase: UGP (108752935).
2. UDP-glucose <=> Amylose. UDP-glucose + Amylose <=> UDP + Amylose (R00292, EC 2.4.1.11). Catalysed by glycogen synthase: GlyS (108755185); glycogenin: Gyg (108754525).
3. From the substrate of step 1: D-Glucose 1-phosphate <=> ADP-glucose. Reaction R00948.
4. ADP-glucose <=> Amylose. Reaction R02421.
5. Amylose <=> Starch (R02110, EC 2.4.1.18). Catalysed by 1,4-alpha-glucan branching enzyme: AGBE (108755135).

Reaction sequence 37
1. Octanoyl-[acp] <=> [Glycine cleavage system H]-N6-octanoyl-L-lysine. Octanoyl-[acp] + Glycine cleavage system H <=> [Glycine cleavage system H]-N6-octanoyl-L-lysine + Acyl-carrier protein (R12428, EC 2.3.1.181). Catalysed by lipoyl(octanoyl) transferase 2: Lipt2 (108755913).
2. [Glycine cleavage system H]-N6-octanoyl-L-lysine <=> Dihydrolipoylprotein. [Glycine cleavage system H]-N6-octanoyl-L-lysine + [Fe-S] cluster scaffold protein carrying a [4Fe-4S]2+ cluster + 2 S-Adenosyl-L-methionine + 2 Reduced [2Fe-2S] ferredoxin + 8 H+ <=> Dihydrolipoylprotein + [Fe-S] cluster scaffold protein + 2 Hydrogen sulfide + 4 Fe2+ + 2 L-Methionine + 2 5'-Deoxyadenosine + 2 Oxidized [2Fe-2S] ferredoxin (R12424, EC 2.8.1.8). Catalysed by lipoyl synthase: Las (108751710).
3. Dihydrolipoylprotein <=> Enzyme N6-(dihydrolipoyl)lysine. Dihydrolipoylprotein + Lipoyl-carrier protein E2 <=> Glycine cleavage system H + Enzyme N6-(dihydrolipoyl)lysine (R12432, EC 2.3.1.204). Catalysed by lipoyltransferase 1: Lipt1 (108746463).

Reaction sequence 38 (genes listed for only part of it)
1. Dimethylallyl diphosphate + Isopentenyl diphosphate <=> Geranyl diphosphate. Dimethylallyl diphosphate + Isopentenyl diphosphate <=> Diphosphate + Geranyl diphosphate (R01658, EC 2.5.1.1). Catalysed by farnesyl diphosphate synthase: 108751713.
2. Geranyl diphosphate + Isopentenyl diphosphate <=> trans,trans-Farnesyl diphosphate. Geranyl diphosphate + Isopentenyl diphosphate <=> Diphosphate + trans,trans-Farnesyl diphosphate (R02003, EC 2.5.1.10). Catalysed by farnesyl diphosphate synthase: 108751713.
3. trans,trans-Farnesyl diphosphate + Isopentenyl diphosphate <=> Geranylgeranyl diphosphate. Reaction R02061.

Reaction sequence 39
1. L-Arginine <=> L-Ornithine. L-Arginine + H2O <=> L-Ornithine + Urea (R00551, EC 3.5.3.1). Catalysed by arginase: arg (108754312).
2. L-Ornithine <=> Putrescine. L-Ornithine <=> Putrescine + CO2 (R00670, EC 4.1.1.17). Catalysed by ornithine decarboxylase: 108754882.

Reaction sequence 40
1. L-Serine + L-Homocysteine <=> L-Cystathionine. L-Serine + L-Homocysteine <=> L-Cystathionine + H2O (R01290, EC 4.2.1.22). Catalysed by cystathionine beta-synthase: Cbs (108752736).
2. L-Cystathionine <=> L-Cysteine. L-Cystathionine + H2O <=> L-Cysteine + Ammonia + 2-Oxobutanoate (R01001, EC 4.4.1.1). Catalysed by cystathionine gamma-lyase: Cth (108749679), 108749695.

Reaction sequence 41 (genes listed for only part of it)
1. L-Glutamate <=> L-Glutamyl 5-phosphate. ATP + L-Glutamate <=> ADP + L-Glutamyl 5-phosphate (R00239, EC 2.7.2.11). Catalysed by delta-1-pyrroline-5-carboxylate synthetase: P5CS (108756004).
2. L-Glutamyl 5-phosphate <=> L-Glutamate 5-semialdehyde. L-Glutamate 5-semialdehyde + Orthophosphate + NADP+ <=> L-Glutamyl 5-phosphate + NADPH + H+ (R03313, EC 1.2.1.41). Catalysed by delta-1-pyrroline-5-carboxylate synthetase: P5CS.
3. L-Glutamate 5-semialdehyde <=> (S)-1-Pyrroline-5-carboxylate. L-Glutamate 5-semialdehyde <=> (S)-1-Pyrroline-5-carboxylate + H2O (R03314). Non-enzymatic.
4. (S)-1-Pyrroline-5-carboxylate <=> L-Proline. Reaction R01251.

Reaction sequence 42
1. Sphingosine <=> Sphingosine 1-phosphate. Sphingosine + ATP <=> Sphingosine 1-phosphate + ADP (R01926, EC 2.7.1.91). Catalysed by sphingosine kinase: Sk2 (108756276).
2. Sphingosine 1-phosphate <=> Ethanolamine phosphate. Sphingosine 1-phosphate <=> Ethanolamine phosphate + Hexadecenal (R06516, EC 4.1.2.27). Catalysed by sphinganine-1-phosphate aldolase: Sply (108755798).

Reaction sequence 43
1. D-Galactose <=> alpha-D-Galactose (R10619, EC 5.1.3.3). Catalysed by aldose 1-epimerase: 108750117.
2. alpha-D-Galactose <=> alpha-D-Galactose 1-phosphate. ATP + alpha-D-Galactose <=> ADP + alpha-D-Galactose 1-phosphate (R01092, EC 2.7.1.6). Catalysed by galactokinase: 108750374.

The pathway described above: Metabolic pathways - Trachymyrmex septentrionalis
KEGG pathway tsep01100
